One subsystem of Path2Models BMID000000141257, a genome-scale metabolic model of Bacillus thuringiensis (strain BMB171): 12 reactions and 16 genes.
The model assigns no subsystems; reactions are grouped by the KEGG pathway of their KEGG reaction, so a group may be only a fragment of its pathway. Arrows are two-way because the pipeline did not curate directions.

- 2 H2O + 2 1,4-benzoquinone ⇌ 2 hydroquinone + dioxygen in the intracellular. Hydroquinone:oxygen oxidoreductase (EC 1.14.18.1), encoded by BMB171_P0244.
- H(+) + ATP + flavin mononucleotide ⇌ diphosphate(3-) + FAD in the intracellular. ATP:FMN adenylyltransferase (EC 2.7.7.2), encoded by BMB171_C3474 or MetaCyc_GJBQ_3590_MONOMER.
- 3 H2O + GTP ⇌ 2 H(+) + diphosphate(3-) + formate + 2,5-diamino-4-hydroxy-6-(5-phosphonatoribosylamino)pyrimidine(3-) in the intracellular. GTP 7,8-8,9-dihydrolase (diphosphate-forming) (EC 3.5.4.25), encoded by BMB171_C3076 or BMB171_C3777 or MetaCyc_GJBQ_3191_MONOMER or MetaCyc_GJBQ_3893_MONOMER.
- H(+) + H2O + 2,5-diamino-4-hydroxy-6-(5-phosphonatoribosylamino)pyrimidine(3-) ⇌ NH4(+) + 5-amino-6-(5-phospho-D-ribosylamino)uracil in the intracellular. 2,5-Diamino-6-hydroxy-4-(5-phosphoribosylamino)-pyrimidine 2-aminohydrolase (EC 3.5.4.26), encoded by BMB171_C3075 or BMB171_C3775 or MetaCyc_GJBQ_3190_MONOMER or MetaCyc_GJBQ_3891_MONOMER.
- H(+) + 5-amino-6-(5-phospho-D-ribosylamino)uracil + NADPH ⇌ 5-amino-6-(5-phospho-D-ribitylamino)uracil + NADP(+) in the intracellular. 5-amino-6-(5-phosphoribitylamino)uracil:NADP+ 1'-oxidoreductase (EC 1.1.1.193), encoded by BMB171_C3075 or BMB171_C3775 or MetaCyc_GJBQ_3891_MONOMER.
- 5-amino-6-(D-ribitylamino)uracil + phosphate ⇌ 5-amino-6-(5-phospho-D-ribitylamino)uracil + H2O in the intracellular. R07280 (EC 3.1.3.-), no gene assigned.
- 2 H(+) + flavin mononucleotide + NADPH ⇌ FMNH2 + NADP(+) in the intracellular. FMNH2:NADP+ oxidoreductase (EC 1.5.1.-, 1.5.1.29, 1.5.1.38, 1.5.1.39), encoded by MetaCyc_GJBQ_1577_MONOMER.
- H(+) + 1-deoxy-L-glycero-tetrulose 4-phosphate + formate ⇌ D-ribulose 5-phosphate(2-) in the intracellular. D-ribulose 5-phosphate formate-lyase (L-3,4-dihydroxybutan-2-one 4-phosphate-forming) (EC 4.1.99.12), encoded by BMB171_C3777 or MetaCyc_GJBQ_3893_MONOMER.
- H(+) + flavin mononucleotide + ADP ⇌ riboflavin + ATP in the intracellular. ATP:riboflavin 5'-phosphotransferase (EC 2.7.1.26), encoded by BMB171_C3474 or MetaCyc_GJBQ_3590_MONOMER.
- H(+) + riboflavin + 5-amino-6-(D-ribitylamino)uracil ⇌ H(+) + 2 6,7-dimethyl-8-(1-D-ribityl)lumazine in the intracellular. 6,7-Dimethyl-8-(1-D-ribityl)lumazine:6,7-dimethyl-8-(1-D-ribityl)lumazine 2,3-butanediyltransferase (EC 2.5.1.9), encoded by BMB171_C3776 or MetaCyc_GJBQ_3892_MONOMER or MetaCyc_GJBQ_3894_MONOMER.
- H(+) + 6,7-dimethyl-8-(1-D-ribityl)lumazine + 2 H2O + phosphate ⇌ H(+) + 1-deoxy-L-glycero-tetrulose 4-phosphate + 5-amino-6-(D-ribitylamino)uracil in the intracellular. 5-amino-6-(D-ribitylamino)uracil butanedionetransferase (EC 2.5.1.78, 2.5.1.9), encoded by BMB171_C3778 or MetaCyc_GJBQ_3894_MONOMER.
- H(+) + CDP + flavin mononucleotide ⇌ riboflavin + CTP(3-) in the intracellular. CTP:riboflavin 5'-phosphotransferase (EC 2.7.1.161), encoded by BMB171_C3474.

Subsystem: Riboflavin metabolism